A KEGG organism pathway
Organism: Rhodococcus sp. 21391 (Prokaryotes > Bacteria > Actinomycetota > Rhodococcus)
Derived from the reference map by orthology, which does not show that the pathway is active here.
Only part of this genome's gene assignments is listed here.

Reactions:
  5-Aminopentanoate <=> 5-Oxopentanoate. 5-Aminopentanoate + 2-Oxoglutarate <=> 5-Oxopentanoate + L-Glutamate (R02274, EC 2.6.1.48). Catalysed by 4-aminobutyrate aminotransferase / (S)-3-amino-2-methylpropionate transaminase / 5-aminovalerate transaminase: gabT (GO592_21745).
  Glutaryl-CoA => Crotonoyl-CoA. Glutaryl-CoA + Electron-transferring flavoprotein <=> Crotonoyl-CoA + Reduced electron-transferring flavoprotein + CO2 (R02488, EC 1.3.8.6). Catalysed by glutaryl-CoA dehydrogenase: GO592_02990.
  Crotonoyl-CoA => (S)-3-Hydroxybutanoyl-CoA. (S)-3-Hydroxybutanoyl-CoA <=> Crotonoyl-CoA + H2O (R03026, EC 4.2.1.17). Catalysed by enoyl-CoA hydratase: GO592_06595, GO592_12090, GO592_29175; 3-hydroxyacyl-CoA dehydrogenase / enoyl-CoA hydratase / 3-hydroxybutyryl-CoA epimerase: GO592_19225.
  (S)-3-Hydroxybutanoyl-CoA <=> Acetoacetyl-CoA. (S)-3-Hydroxybutanoyl-CoA + NAD+ <=> Acetoacetyl-CoA + NADH + H+ (R01975, EC 1.1.1.35). Catalysed by 3-hydroxyacyl-CoA dehydrogenase / enoyl-CoA hydratase / 3-hydroxybutyryl-CoA epimerase: GO592_19225.
  Acetoacetyl-CoA => Acetyl-CoA. 2 Acetyl-CoA <=> CoA + Acetoacetyl-CoA (R00238, EC 2.3.1.9). Catalysed by acetyl-CoA C-acetyltransferase: GO592_01840, GO592_07605, GO592_34575.
  Enzyme N6-(dihydrolipoyl)lysine => Enzyme N6-(lipoyl)lysine. Enzyme N6-(dihydrolipoyl)lysine + NAD+ <=> Enzyme N6-(lipoyl)lysine + NADH + H+ (R07618, EC 1.8.1.4). Catalysed by dihydrolipoyl dehydrogenase: lpdA (GO592_00385), lpdA (GO592_03865), lpdA (GO592_23260), lpdA (GO592_32580), lpdA (GO592_33520).
  4-Trimethylammoniobutanal => 4-Trimethylammoniobutanoate. 4-Trimethylammoniobutanal + NAD+ + H2O <=> 4-Trimethylammoniobutanoate + NADH + H+ (R03283, EC 1.2.1.3). Catalysed by aldehyde dehydrogenase (NAD+): GO592_10530, GO592_11275, GO592_23695, GO592_32650, GO592_32750, GO592_34165, GO592_39385.

The pathway described above: Lysine degradation - Rhodococcus sp. 21391
KEGG pathway rhzq00310
Class: Metabolism > Amino acid metabolism
